# Cardiolipin Biosynthesis CL(10:0/a-13:0/16:0/i-16:0) (SMP0179225, PW180917)

Organism: Homo sapiens
Category: Metabolic

## Summary
Cardiolipin (CL) is an important component of the inner mitochondrial membrane where it constitutes about 20% of the total lipid composition. It is essential for the optimal function of numerous enzymes that are involved in mitochondrial energy metabolism (Wikipedia). Cardiolipin biosynthesis occurs mainly in the mitochondria, but there also exists an alternative synthesis route for CDP-diacylglycerol that takes place in the endoplasmic reticulum. This second route may supplement this pathway. All membrane-localized enzymes are coloured dark green in the image. First, dihydroxyacetone phosphate (or glycerone phosphate) from glycolysis is used by the cytosolic enzyme glycerol-3-phosphate dehydrogenase [NAD(+)] to synthesize sn-glycerol 3-phosphate. Second, the mitochondrial outer membrane enzyme glycerol-3-phosphate acyltransferase esterifies an acyl-group to the sn-1 position of sn-glycerol 3-phosphate to form 1-acyl-sn-glycerol 3-phosphate (lysophosphatidic acid or LPA). Third, the enzyme 1-acyl-sn-glycerol-3-phosphate acyltransferase converts LPA into phosphatidic acid (PA or 1,2-diacyl-sn-glycerol 3-phosphate) by esterifying an acyl-group to the sn-2 position of the glycerol backbone. PA is then transferred to the inner mitochondrial membrane to continue cardiolipin synthesis. Fourth, magnesium-dependent phosphatidate cytidylyltransferase catalyzes the conversion of PA into CDP-diacylglycerol. Fifth, CDP-diacylglycerol--glycerol-3-phosphate 3-phosphatidyltransferase synthesizes phosphatidylglycerophosphate (PGP). Sixth, phosphatidylglycerophosphatase and protein-tyrosine phosphatase dephosphorylates PGP to form phosphatidylglycerol (PG). Last, cardiolipin synthase catalyzes the synthesis of cardiolipin by transferring a phosphatidyl group from a second CDP-diacylglycerol to PG. It requires a divalent metal cation cofactor.

## Proteins
Glycerol-3-phosphate dehydrogenase [NAD(+)], cytoplasmic (GPD1, P21695); 1-Acyl-sn-glycerol-3-phosphate acyltransferase epsilon (AGPAT5, Q9NUQ2); Phosphatidate cytidylyltransferase 2 (CDS2, O95674); CDP-diacylglycerol--glycerol-3-phosphate 3-phosphatidyltransferase, mitochondrial (PGS1, Q32NB8); Phosphatidylglycerophosphatase and protein-tyrosine phosphatase 1 (PTPMT1, Q8WUK0); Cardiolipin synthase (CRLS1, Q9UJA2); Glycerol-3-phosphate acyltransferase

## Genes in the diagram
GPAM

## Metabolites
Anteisotridecanoyl-CoA; Coenzyme A; Cytidine monophosphate; Cytidine triphosphate; Decanoyl-CoA; Dihydroxyacetone phosphate; Glycerol 3-phosphate; Hydrogen Ion; LysoPA(10:0/0:0); NAD; NADH; PA(10:0/a-13:0); PG(16:0/16:0); Phosphate; Pyrophosphate; Water

## Reactions among these elements
1. Dihydroxyacetone phosphate + NADH => Glycerol 3-phosphate + NAD; catalysed by Glycerol-3-phosphate dehydrogenase [NAD(+)], cytoplasmic (GPD1)
2. Decanoyl-CoA + Glycerol 3-phosphate => Coenzyme A + LysoPA(10:0/0:0); catalysed by Glycerol-3-phosphate acyltransferase (GPAM), glycerol-3-phosphate acyltransferase
3. LysoPA(10:0/0:0) + Anteisotridecanoyl-CoA => Coenzyme A + PA(10:0/a-13:0); catalysed by 1-Acyl-sn-glycerol-3-phosphate acyltransferase epsilon

## References
PMID 16678169, PMID 21173190, PMID 22409430, PMID 16460752, PMID 24549054, PMID 7772607, PMID 14702039, PMID 17974005